# Nitrogen cycle - Hoeflea alexandrii
KEGG pathway hoax01310
Organism: Hoeflea alexandrii (Prokaryotes > Bacteria > Alphaproteobacteria > Hoeflea)
Genes are placed on KEGG's reference pathway by orthology. The organism may not use every step.
Only part of this genome's gene assignments is listed here.
Class: Pathway map

## Reactions
* Nitrous oxide => Nitrogen. Nitrogen + 2 Ferricytochrome c + H2O <=> Nitrous oxide + 2 Ferrocytochrome c + 2 H+ (R02804, EC 1.7.2.4). Catalysed by nitrous-oxide reductase: nosZ (ABWH89_06530).
* Nitrite => Ammonia. Ammonia + 3 NAD+ + 2 H2O <=> Nitrite + 3 NADH + 3 H+ (R00787, EC 1.7.1.4). Catalysed by nitrite reductase [NAD(P)H] small subunit: nirD (ABWH89_05645); nitrite reductase [NAD(P)H] large subunit: nirB (ABWH89_05640).

## Modules complete in this genome
* Assimilatory nitrate reduction, nitrate => ammonia (M00531)
